One subsystem of SRR9206106.asm1 (Gibbons-Lab/2021_microbiome_course_data), a genome-scale metabolic model of an organism or community that the file does not name: 27 reactions and 20 genes.
The model file names no subsystems; reactions are grouped by the subsystem or pathway that their identifiers have in BiGG, VMH, KEGG or MetaCyc, so a group may be only a fragment of its pathway.

reaction | equation | compartment | EC | gene rule | PMID
Acireductone dioxygenase | 1,2-Dihydroxy-5-(methylthio)pent-1-en-3-one + O2 → 4-Methylthio-2-oxobutanoate + Formate + H+ | cytosol | 1.13.11.54 | - | -
Methionine transaminase | 4-Methylthio-2-oxobutanoate + L-Glutamate ⇌ 2-Oxoglutarate + H+ + L-Methionine | cytosol | 2.6.1.5, 2.6.1.57 | k141_27_44 | -
Methionine adenosyltransferase | ATP + H2O + L-Methionine → S-Adenosyl-L-methionine + Phosphate + Diphosphate | cytosol | 2.5.1.6 | k141_44_88 | -
Cytosine 5 methyltransferase | S-Adenosyl-L-methionine + Cytosine ⇌ 5-Methylcytosine + S-Adenosyl-L-homocysteine + H+ | cytosol | 2.1.1.37 | k141_97_7 | -
S-adenosylhomocysteine nucleosidase | S-Adenosyl-L-homocysteine + H2O → Adenine + S-Ribosyl-L-homocysteine | cytosol | 3.2.2.9 | k141_28_74 | -
Adenosylhomocysteinase | S-Adenosyl-L-homocysteine + H2O ⇌ Adenosine + L-Homocysteine | cytosol | 3.3.1.1 | k141_40_123 | -
Cystathionine beta synthase | L-Homocysteine + L-Serine → L-Cystathionine + H2O | cytosol | 4.2.1.22 | k141_44_39 or k141_9_79 | -
Cystathionine g lyase | L-Cystathionine + H2O → 2-Oxobutanoate + L-Cysteine + Ammonium | cytosol | 4.4.1.1 | k141_107_38 or k141_85_299 or k141_92_120 | -
Metb1 (rev) | O Acetyl L homoserine + L-Cysteine ⇌ Acetate + L-Cystathionine + H+ | cytosol | 2.5.1.48 | k141_92_120 | -
HCYSS2 | Acetate + H+ + L-Homocysteine + Sulfite + Oxidized thioredoxin → O Acetyl L homoserine + Reduced thioredoxin + Thiosulfate | cytosol | - | k141_92_120 | -
O acetylhomoserine  thiol  lyase | O Acetyl L homoserine + Methanethiol → Acetate + H+ + L-Methionine | cytosol | 2.5.1.49 | k141_92_120 or (k141_85_299 and k141_9_79) | -
Methionine g lyase | H2O + L-Methionine → 2-Oxobutanoate + Methanethiol + Ammonium | cytosol | 4.4.1.11 | k141_85_299 or k141_92_120 | -
Methionine oxidation (spontaneous) | Hydrogen peroxide + L-Methionine → H2O + L-Methionine Sulfoxide | cytosol | - | none (spontaneous) | -
L-methionine-S-oxide reductase | L-Methionine Sulfoxide + Reduced thioredoxin → H2O + L-Methionine + Oxidized thioredoxin | cytosol | 1.8.4.13, 1.8.4.14 | k141_39_35 or k141_85_275 or (k141_25_55 and k141_39_35) or (k141_25_55 and k141_79_2) or (k141_39_35 and k141_85_275) or (k141_79_2 and k141_85_275) | -
Methionine oxidation 2 (spontaneous) | Hydrogen peroxide + L-Methionine → H2O + L-methionine-R-sulfoxide | cytosol | - | none (spontaneous) | -
L-methionine-R-sulfoxide reductase | L-methionine-R-sulfoxide + Reduced thioredoxin → H2O + L-Methionine + Oxidized thioredoxin | cytosol | 1.8.4.14 | k141_39_35 or k141_85_275 or (k141_25_55 and k141_39_35) or (k141_25_55 and k141_79_2) or (k141_39_35 and k141_85_275) or (k141_79_2 and k141_85_275) | -
MS_1 | L-Homocysteine + 5 Methyltetrahydropteroyltri L glutamate C25H36N8O12 ⇌ Tetrahydropteroyltri L glutamate C24H34N8O12 + L-Methionine | cytosol | - | k141_97_264 | -
O acetylhomoserine  thiol  lyase | O Acetyl L homoserine + Hydrogen sulfide → Acetate + H+ + L-Homocysteine | cytosol | 2.5.1.49 | k141_85_299 or k141_92_120 | -
Homocysteine S-methyltransferase | S-Adenosyl-L-methionine + L-Homocysteine → S-Adenosyl-L-homocysteine + H+ + L-Methionine | cytosol | 2.1.1.10 | k141_105_141 or k141_28_64 | -
Methionine synthase | 5-Methyltetrahydrofolate + L-Homocysteine → H+ + L-Methionine + 5,6,7,8-Tetrahydrofolate | cytosol | 2.1.1.13 | k141_105_141 | -
O succinylhomoserine lyase  H2S | Hydrogen sulfide + O-Succinyl-L-homoserine ⇌ L-Homocysteine + Succinate + H+ | cytosol | 2.5.1.-, 2.5.1.48 | k141_85_299 | -
O-succinylhomoserine lyase (H2S) | Hydrogen sulfide + O-Succinyl-L-homoserine ⇌ H+ + L-Homocysteine + Succinate | cytosol | 2.5.1.-, 2.5.1.48 | k141_92_120 | -
Cystathionine b-lyase | L-Cystathionine + H2O → L-Homocysteine + Ammonium + Pyruvate | cytosol | 4.4.1.8 | k141_107_37 or k141_107_38 or k141_19_89 or k141_92_120 | -
O-succinylhomoserine lyase (L-cysteine) | L-Cysteine + O-Succinyl-L-homoserine → L-Cystathionine + H+ + Succinate | cytosol | 2.5.1.48 | k141_85_299 or k141_92_120 | -
Homoserine O trans acetylase | Acetyl-CoA + L-Homoserine → O Acetyl L homoserine + CoA | cytosol | 2.3.1.31 | k141_27_41 or k141_92_120 | -
Homoserine O-succinyltransferase | L-Homoserine + Succinyl-CoA → CoA + O-Succinyl-L-homoserine | cytosol | 2.3.1.46 | k141_27_41 | -
O succinylhomoserine lyase  elimination   reversible | H2O + O-Succinyl-L-homoserine → 2-Oxobutanoate + H+ + Ammonium + Succinate | cytosol | 2.5.1.48, 4.2.99.9 | k141_85_299 or k141_92_120 | -

Subsystem: Methionine Metabolism